Cysteine and methionine metabolism in Fusobacterium hwasookii ChDC F300
Subsystem of 1307444.5 (emmamglass/PATHGENN), a genome-scale metabolic model of Fusobacterium hwasookii ChDC F300. It holds 24 reactions and 28 genes.
The model file names no subsystems; reactions are grouped by the subsystem or pathway that their identifiers have in BiGG, VMH, KEGG or MetaCyc, so a group may be only a fragment of its pathway.
Gene identifiers with a prefix, such as fhw:RN87_04190, appear to be sequence matches in KEGG and can belong to other species.

- Succinyl-CoA + L-Homoserine → O-Succinyl-L-homoserine + CoA in the cytosol. Homoserine O-Succinyltransferase (EC 2.3.1.46), encoded by fhw:RN87_04190 or meye:TL18_05865.
- H2O + O-Succinyl-L-homoserine → NH3 + Succinate + H+ + 2-Oxobutyrate in the cytosol. METBALT-RXN (EC 2.5.1.48, 4.3.1.-), encoded by fhw:RN87_10765.
- L-Cysteine + O-Succinyl-L-homoserine → (2R)-2-azaniumyl-4-{[(2R)-2-azaniumyl-2-carboxylatoethyl]sulfanyl}butanoate + Succinate + H+ in the cytosol. O-Succinylhomoserine (Thiol)-Lyase (EC 2.5.1.48, 4.2.99.9), encoded by fhw:RN87_10765.
- H2O + (2R)-2-azaniumyl-4-{[(2R)-2-azaniumyl-2-carboxylatoethyl]sulfanyl}butanoate → NH3 + Pyruvate + Homocysteine in the cytosol. Beta-cystathionase (EC 4.4.1.8), encoded by fhw:RN87_09085 or fhw:RN87_09120 or fnc:HMPREF0946_00231.
- L-Cystine + H2O ⇌ Thiocysteine + NH3 + Pyruvate in the cytosol. L-Cystine L-Cysteine-Lyase (Deaminating) (EC 4.4.1.1, 4.4.1.8), encoded by fhw:RN87_09085 or fhw:RN87_09120 or fnc:HMPREF0946_00231.
- Homocysteine + 5-Methyltetrahydrofolate ⇌ Tetrahydrofolate + L-Methionine in the cytosol. 5-Methyltetrahydrofolate:L-homocysteine S-methyltransferase (EC 2.1.1.13), encoded by fhw:RN87_11385 or daa:AKL17_2636.
- L-Methionine + H2O → NH3 + 2-Oxobutyrate + MTTL in the cytosol. L-Methionine methanethiol-lyase (deaminating) (EC 4.4.1.11), encoded by cbi:CLJ_B0032 or fhw:RN87_04690.
- 4-methylthio 2-oxobutyrate + L-Glutamate ⇌ 2-Oxoglutarate + L-Methionine in the cytosol. 2-keto-4-methylthiobutyrate transamination (EC 2.6.1.5, 2.6.1.57), encoded by fhw:RN87_09730.
- L-Cysteate + 2-Oxoglutarate ⇌ 3-Sulfopyruvate + L-Glutamate in the cytosol. L-Cysteate:2-oxoglutarate aminotransferase (EC 2.6.1.1), encoded by fhw:RN87_08730.
- 3-Sulfinoalanine + 2-Oxoglutarate ⇌ 3-Sulfinopyruvate + L-Glutamate in the cytosol. 3-Sulfino-L-Alanine:2-Oxoglutarate Aminotransferase (EC 2.6.1.1), encoded by fhw:RN87_08730.
- Mercaptopyruvate + L-Glutamate ⇌ 2-Oxoglutarate + L-Cysteine in the cytosol. CGT (EC 2.6.1.1, 2.6.1.3), encoded by fhw:RN87_08730.
- L-Cysteine + O-Acetyl-L-homoserine → Acetate + H+ + Cystathionine in the cytosol. O-Acetyl-L-Homoserine Succinate-Lyase (Adding Cysteine) (EC 2.5.1.48), encoded by fhw:RN87_10765.
- H2O + L-Cysteine → NH3 + Pyruvate + H+ + H2S in the cytosol. L-Cysteine Hydrogen-Sulfide-Lyase (Deaminating; Pyruvate-Forming) (EC 4.1.99.1, 4.4.1.1, 4.4.1.28), encoded by fhw:RN87_09085 or mfe:Mefer_1194 or fhw:RN87_09120 or fnc:HMPREF0946_00231.
- H2S + O-Acetyl-L-serine → Acetate + L-Cysteine in the cytosol. Cysteine Synthase (EC 2.5.1.47, 2.5.1.65), encoded by fhw:RN87_09400 or fhw:RN87_04200 or fhw:RN87_08290.
- H2S + O-Acetyl-L-homoserine → Acetate + Homocysteine in the cytosol. O-Acetyl-L-Homoserine:Hydrogen Sulfide S-(3-Amino-3-Carboxypropyl)Transferase (EC 2.5.1.49, 4.2.99.10), encoded by fhw:RN87_10880.
- H2O + ATP + L-Methionine → Phosphate + PPi + S-Adenosyl-L-methionine + H+ in the cytosol. Methionine Adenosyltransferase (EC 2.5.1.6), encoded by fhw:RN87_09840.
- DNA cytosine + S-Adenosyl-L-methionine ⇌ DNA 5-methylcytosine + S-Adenosyl-homocysteine + H+ in the cytosol. DNA (cytosine-5-)-methyltransferase (EC 2.1.1.37), encoded by mani:DP067_03585 or echg:FY206_05140 or plh:VT85_23895 or mbh:MMB_0688.
- H2O + S-Adenosyl-homocysteine ⇌ S-Ribosylhomocysteine + Adenine in the cytosol. S-Adenosyl-L-homocysteine homocysteinylribohydrolase (EC 3.2.2.9), encoded by fhw:RN87_08020 or fus:HMPREF0409_00604.
- 5-Methylthioadenosine + H2O ⇌ 5-Methylthio-D-ribose + Adenine in the cytosol. 5'-methylthioadenosine nucleosidase (EC 3.2.2.16, 3.2.2.9), encoded by fhw:RN87_08020 or fus:HMPREF0409_00604.
- S-Ribosylhomocysteine → N-(3-Oxododecanoyl)homoserine lactone + Homocysteine in the cytosol. S-(5-deoxy-D-ribos-5-yl)-L-homocysteine homocysteine-lyase[(4S)-4,5-dihydroxypentan-2,3-dione-forming] (EC 4.4.1.21), encoded by fhw:RN87_07645.
- Acetyl-CoA + L-Homoserine → O-Acetyl-L-homoserine + CoA in the cytosol. Acetyl-CoA:L-homoserine O-acetyltransferase (EC 2.3.1.31), encoded by fhw:RN87_04190 or meye:TL18_05865.
- Acetyl-CoA + L-Serine ⇌ CoA + O-Acetyl-L-serine in the cytosol. Serine Acetyltransferase (EC 2.3.1.30), encoded by fhw:RN87_04195.
- 3-Mercaptolactate + NAD ⇌ NADH + H+ + Mercaptopyruvate in the cytosol. 3-Mercaptolactate:NAD+ oxidoreductase (EC 1.1.1.27), encoded by fne:FSDG_00831.
- L-Serine ⇌ Dehydroalanine + H2O in the cytosol. L-Serine hydro-lyase (deaminating) (EC 4.3.1.17), encoded by fhw:RN87_08525.